Exchange and demand reactions in an organism or community that the file does not name
Subsystem of SRR9275549.asm1 (Gibbons-Lab/2021_microbiome_course_data), a genome-scale metabolic model of an organism or community that the file does not name. It holds 247 reactions.

Boundary reactions, cytosol, leaves the system: P-Cresol; S-Adenosyl-4-methylthio-2-oxobutanoate; Siroheme.
Boundary reactions, extracellular space, both ways: 1,5-Diaminopentane; 2,5-diketo-D-gluconate; 2-Aminoethylphosphonate; 2-Dehydro-D-gluconate; N 2 methyl 3 5 dinitrophenyl 4 methyl 3 5 dinitroaniline; 2 methylpropanoic acid; 2-Phosphoglycolate; N N bis 3 5 dinitrotolyl amine; 3 AMP; 3 CMP; 3-Methylbutanoic acid; 3 methylbutanoic acid; 3 UMP; 4-Aminobutanoate; 4-Aminobenzoate; 4-Amino-5-hydroxymethyl-2-methylpyrimidine; 4-Hydroxy-benzyl alcohol; 4-Hydroxybenzaldehyde; 4-Hydroxybenzoate; 4-Hydroxyphenylacetate; Trans 4 Hydroxy L proline; 4 Oxopentanoate; 5-Dehydro-D-gluconate; 5'-deoxyribose; L-alanine-D-glutamate-meso-2,6-diaminoheptanedioate; L-alanine-L-glutamate; Alpha L Arabinan; L-Cysteate; 3 hydroxyheptanoic acid; 3 Hydroxy 7 phenylheptanoic acid; 3 Hydroxy 6 phenylhexanoic acid; 3 Hydroxy 8 phenyloctanoic acid; 3 Hydroxy 5 phenylpentanoic acic; 3 Hydroxypentanoic acid; Acetate; Acetaldehyde; N-Acetyl-D-glucosamine; R Acetoin; Acetamide; Adenine; D-Alanine; L-Alanine; Alginate 5 units of D mannuronate completelly acetylated; N-Acetyl-D-glucosamine(anhydrous)N-Acetylmuramic acid; L-Arabinose; Alpha-L-Arabinan (3 subunits); L-Arginine; L-Asparagine; Arsenate; L-Aspartate; Biotin; Butyrate (n-C4:0); Benzoate; Calcium; L-Carnosine; Cellobiose; Choline; Choline sulfate; Citrate; Chloride; Carboxymycobactin T (R=8 carbon, final carbon is carboxyl group); CO2; Carbon monoxide; Co2+; L-Carnitine; Copper; L-Cysteine; 2,3-dihydroxybenzoate; Deoxyadenosine; Decanoate (n-C10:0); Deoxycytidine; Deoxyguanosine; 4,5-dihydroxy-2,3-pentanedione; Deoxyinosine; Deoxyribose; Deoxyuridine; 1-deoxy-D-xylulose; Enterochelin; Ethanolamine; Ethanol; Formaldehyde; Fe2+; Iron (Fe3+); Fe(III)dicitrate; 2-3-dihydroxybenzoylserine trimer-Fe-III; Ferrypyoverdine P putida KT2440 specific; Fe-enterobactin; Folate; Formate; D-Fructose; L-Fucose; Fumarate; Sn-Glycero-3-phosphoethanolamine; Beta D-Galactose; D-Galactose; D-Galactarate; D Galactarate; Galactomannan(n=4 repeat units mannose, alpha-1,4 man); Galactomannan(n=6 repeat units mannose, alpha-1,4 man); Galactitol; D-Galacturonate; Glycolaldehyde; D-Glucose; Glucomannan (n=4 repeat units, glc beta-1,4 man); Glucomannan (n=6 repeat units, glc beta-1,4 man); D-Glucarate; D-Glucuronate; L-Glutamine; L-Glutamate; Beta-1,3/1,4-glucan (Barley, n=4, Glc beta1->3,4 Glc); Beta-1,3/1,4-glucan (Barley, n=6, Glc beta1->3,4 Glc); Glycine; Glycine betaine; Glycerol; Glycolate; Guanosine; Oxidized glutathione; Reduced glutathione; Guanine; Hydrogen; Hydrogen peroxide; H2O; Hydrogen sulfide; H+; Hydroxylamine; Hexanesulfonate; L-Histidine; Heptanoate; Hexanoate (n-C6:0); Hypoxanthine; Isobutanol; L-Isoleucine; Indole 3 acetate; Indole; Myo-Inositol; Inosine; Iron bound extracellular staphyloferrin A; Iron bound extracellular staphyloferrin B; Isovalerate; Potassium; D-Lactate; L-Lactate; Lactose; L-Leucine; Laminaribiose; L-Lysine; L-Lyxose; M-Xylene; D-Malate; L-Malate.
Boundary reactions, extracellular space, both ways: Maltose; Maltoheptaose; D-Mannose; Mannotetraose; Melibiose; Methanol; D-Methionine; L-Methionine; 1-O-methyl-Beta-D-glucuronate; L methionine R oxide; L Methionine S oxide; Magnesium; Manganese; Molybdate; Methanesulfonate; Nitrogen; Nicotinamide; Ammonium; Nitrite; Nitrate; Nitric oxide; O2; Octanoate (n-C8:0); Ornithine; Oxalate; P-methyltoluene; Phenylethyl alcohol; Phenethylamine; L-Phenylalanine; 7 Phenylheptanoic acid; 6 Phenylhexanoic acid; Protoheme; 8 Phenyloctanoic acid; 5 phenylvaleric acid; Phosphate; Pimelate; Propionate (n-C3:0); Diphosphate; 1-Propanol; L-Proline; L-Prolinylglycine; Pentanoate; Putrescine; Pyoverdine P putida specific; Pyruvate; Raffinose; D-Ribose; Riboflavin C17H20N4O6; L-Rhamnose; Sulfur; Salicylate; Salmochelin-S4; Salmochelin-S4-Fe-III; D-Sorbitol; Selenate; D-Serine; L-Serine; Siroheme; Shikimate; Selenite; Sulfite; Sulfate; Spermidine; Staphyloferrin A; Staphyloferrin B; Succinate; Sucrose; D-tartrate; Taurine; Thiamin; L-Threonine; Thymine; Thymidine; 2 4 6 Trinitrotoluene; Toluene; Trehalose; L-Tryptophan; Thiosulfate; L-Tyrosine; Undecaprenyl diphosphate; Undecaprenyl phosphate; Uracil; Urate; Urea; Uridine; L-Valine; Xanthine; Xanthosine; Xylotriose; D-Xylose; Xylan (4 backbone units, 1 glcur side chain); Xylan (8 backbone units, 2 glcur side chain); Xylobiose; Zinc.